Arginine and proline metabolism in Staphylococcus aureus (strain bovine RF122 / ET3-1)
Subsystem of Path2Models BMID000000140216, a genome-scale metabolic model of Staphylococcus aureus (strain bovine RF122 / ET3-1). It holds 45 reactions and 61 genes.
The model assigns no subsystems; reactions are grouped by the KEGG pathway of their KEGG reaction, so a group may be only a fragment of its pathway. Arrows are two-way because the pipeline did not curate directions.

reaction | equation | compartment | EC | gene rule | PMID
L-Glutamate:ammonia ligase (ADP-forming) | H(+) + L-glutamine zwitterion + ADP + phosphate <=> NH4(+) + ATP + L-glutamate | intracellular | 6.3.1.2 | SAB1172 or MetaCyc_GJVS_1194_MONOMER | -
L-glutamate:NAD+ oxidoreductase (deaminating) | H2O + NAD(+) + L-glutamate <=> H(+) + NADH(2-) + NH4(+) + 2-oxoglutarate | intracellular | 1.4.1.2, 1.4.1.3, 1.4.1.4 | SAB0825 or SAB0421 or SAB0422 or MetaCyc_GJVS_845_MONOMER | -
L-Ornithine:2-oxo-acid aminotransferase | L-ornithinium(1+) + 2-oxoglutarate <=> L-glutamic 5-semialdehyde zwitterion + L-glutamate | intracellular | 2.6.1.13 | SAB0125c or SAB0824 or MetaCyc_GJVS_844_MONOMER | -
L-Glutamate 5-semialdehyde:NAD+ oxidoreductase | H2O + L-glutamic 5-semialdehyde zwitterion + NAD(+) <=> 2 H(+) + NADH(2-) + L-glutamate | intracellular | 1.5.1.12 | SAB2428c | -
(S)-1-pyrroline-5-carboxylate:NAD+ oxidoreductase | 2 H2O + (S)-1-pyrroline-5-carboxylate + NAD(+) <=> H(+) + NADH(2-) + L-glutamate | intracellular | 1.5.1.-, 1.5.1.12 | SAB2428c | -
(S)-1-pyrroline-5-carboxylate:NADP+ oxidoreductase | 2 H2O + (S)-1-pyrroline-5-carboxylate + NADP(+) <=> H(+) + NADPH + L-glutamate | intracellular | 1.5.1.12 | SAB2428c or MetaCyc_GJVS_2501_MONOMER | -
acetyl-CoA:L-glutamate N-acetyltransferase | H(+) + CoA + N-acetyl-L-glutamate(2-) <=> acetyl-CoA(4-) + L-glutamate | intracellular | 2.1.4.1, 2.3.1.1 | SAB0123c or MetaCyc_GJVS_125_MONOMER | -
N2-Acetyl-L-ornithine:L-glutamate N-acetyltransferase | L-ornithinium(1+) + N-acetyl-L-glutamate(2-) <=> N(2)-acetyl-L-ornithine zwitterion + L-glutamate | intracellular | 2.3.1.35 | SAB0123c or MetaCyc_GJVS_125_MONOMER | -
N2-Acetyl-L-ornithine amidohydrolase | H2O + N(2)-acetyl-L-ornithine zwitterion <=> L-ornithinium(1+) + acetate | intracellular | 3.5.1.14, 3.5.1.16 | SAB0123c or MetaCyc_GJVS_1936_MONOMER | -
Carbamoyl-phosphate:L-ornithine carbamoyltransferase | H(+) + L-citrulline zwitterion + phosphate <=> L-ornithinium(1+) + carbamoyl phosphate(2-) | intracellular | 2.1.3.3 | SAB1033 or SAB2509c or MetaCyc_GJVS_1055_MONOMER or MetaCyc_GJVS_2582_MONOMER | -
L-Arginine amidinohydrolase | H2O + L-argininium(1+) <=> L-ornithinium(1+) + urea | intracellular | 3.5.3.1 | SAB2044c or MetaCyc_GJVS_2109_MONOMER | -
L-ornithine ammonia-lyase (cyclizing; L-proline-forming) | L-ornithinium(1+) <=> L-proline + NH4(+) | intracellular | 4.3.1.12 | SAB0056 or MetaCyc_GJVS_58_MONOMER | -
Urea amidohydrolase | 2 H(+) + urea + H2O <=> CO(2) + 2 NH4(+) | intracellular | 3.5.1.5 | SAB2160 or SAB2161 or SAB2162 or MetaCyc_GJVS_2234_MONOMER or MetaCyc_GJVS_2235_MONOMER or MetaCyc_GJVS_2236_MONOMER | -
ATP:carbamate phosphotransferase | 2 H(+) + carbamoyl phosphate(2-) + ADP <=> CO(2) + NH4(+) + ATP | intracellular | 2.7.2.2 | SAB1034 or SAB2507c or MetaCyc_GJVS_1056_MONOMER or MetaCyc_GJVS_2580_MONOMER | -
Carbon-dioxide:ammonia ligase (ADP-forming,carbamate-phosphorylating) | 3 H(+) + carbamoyl phosphate(2-) + 2 ADP + phosphate <=> CO(2) + NH4(+) + H2O + 2 ATP | intracellular | 6.3.4.16 | SAB1034 or SAB2507c | -
S-adenosyl-L-methionine carboxy-lyase [(5-deoxy-5-adenosyl)(3-aminopropyl)methylsulfonium-forming] | H(+) + S-adenosyl-L-methionine <=> CO(2) + S-adenosylmethioninaminium | intracellular | 4.1.1.50 | MetaCyc_GJVS_2547_MONOMER | -
S-adenosylmethioninamine:putrescine 3-aminopropyltransferase | H(+) + spermidine(3+) + 5'-S-methyl-5'-thioadenosine <=> putrescine + S-adenosylmethioninaminium | intracellular | 2.5.1.16 | - | -
L-Arginine iminohydrolase | H2O + L-argininium(1+) <=> NH4(+) + L-citrulline zwitterion | intracellular | 3.5.3.15, 3.5.3.6 | SAB2510c or SAB1851 or MetaCyc_GJVS_2583_MONOMER | -
L-Citrulline:L-aspartate ligase (AMP-forming) | H(+) + diphosphate(3-) + AMP + (N(omega)-L-arginino)succinate(1-) <=> L-citrulline zwitterion + ATP + L-aspartate(1-) | intracellular | 6.3.4.5 | SAB0829c or MetaCyc_GJVS_849_MONOMER | -
N-(omega)-Hydroxyarginine,NADPH:oxygen oxidoreductase (nitric-oxide-forming) | H(+) + 2 H2O + 2 L-citrulline zwitterion + 2 nitric oxide + NADP(+) <=> 2 H(+) + 2 N(omega)-hydroxyarginine + 2 dioxygen + NADPH | intracellular | 1.14.13.165, 1.14.13.39 | SAB1851 or MetaCyc_GJVS_1910_MONOMER | -
L-Arginine,NADPH:oxygen oxidoreductase (N-(omega)-hydroxyarginine-forming) | H(+) + dioxygen + NADPH + L-argininium(1+) <=> H(+) + N(omega)-hydroxyarginine + H2O + NADP(+) | intracellular | 1.14.13.165, 1.14.13.39 | SAB1851 or MetaCyc_GJVS_1910_MONOMER | -
L-Proline:NADP+ 5-oxidoreductase | 2 H(+) + (S)-1-pyrroline-5-carboxylate + NADPH <=> L-proline + NADP(+) | intracellular | 1.5.1.2 | SAB1364 or SAB1624 or MetaCyc_GJVS_1646_MONOMER | -
trans-4-Hydroxy-L-proline:NADP+ 5-oxidoreductase | H(+) + H(+) + NADPH + 1-pyrroline-3-hydroxy-5-carboxylate <=> NADP(+) + trans-4-hydroxy-L-proline zwitterion | intracellular | 1.5.1.12, 1.5.1.2 | SAB1364 | -
trans-4-Hydroxy-L-proline:NAD+ 5-oxidoreductase | H(+) + H(+) + NADH(2-) + 1-pyrroline-3-hydroxy-5-carboxylate <=> NAD(+) + trans-4-hydroxy-L-proline zwitterion | intracellular | 1.5.1.12, 1.5.1.2 | SAB1364 | -
trans-4-Hydroxy-L-proline:(acceptor) oxidoreductase | H(+) + FADH2 + 1-pyrroline-3-hydroxy-5-carboxylate <=> trans-4-hydroxy-L-proline zwitterion + FAD | intracellular | 1.5.-.-, 1.5.1.12, 1.5.99.8 | SAB1364 | -
L-Proline:NAD+ 5-oxidoreductase | H(+) + H(+) + NADH(2-) + (S)-1-pyrroline-5-carboxylate <=> L-proline + NAD(+) | intracellular | 1.5.1.2, 1.5.99.8 | SAB1364 or SAB1624 | -
L-1-Pyrroline-3-hydroxy-5-carboxylate:NAD+ oxidoreductase | 2 H2O + NAD(+) + 1-pyrroline-3-hydroxy-5-carboxylate <=> H(+) + NADH(2-) + 4-hydroxy-L-glutamate(1-) | intracellular | 1.5.1.-, 1.5.1.12 | SAB2428c or MetaCyc_GJVS_2501_MONOMER | -
L-1-Pyrroline-3-hydroxy-5-carboxylate:NADP+ oxidoreductase | 2 H2O + NADP(+) + 1-pyrroline-3-hydroxy-5-carboxylate <=> H(+) + 4-hydroxy-L-glutamate(1-) + NADPH | intracellular | 1.5.1.12 | SAB2428c | -
L-erythro-4-Hydroxyglutamate:NAD+ oxidoreductase | H2O + L-4-hydroxyglutamate semialdehyde + NAD(+) <=> 2 H(+) + NADH(2-) + 4-hydroxy-L-glutamate(1-) | intracellular | 1.5.1.12, 1.5.99.8 | SAB2428c or SAB1624 | -
D-Aspartate:2-oxoglutarate aminotransferase | 4-hydroxy-L-glutamate(1-) + oxaloacetate <=> D-4-hydroxy-2-oxoglutarate + D-aspartate(1-) | intracellular | 2.6.1.21 | SAB1610c | -
L-erythro-4-hydroxyglutamate:2-oxoglutarate aminotransferase | 2-oxoglutarate + 4-hydroxy-L-glutamate(1-) <=> L-glutamate + D-4-hydroxy-2-oxoglutarate | intracellular | 2.6.1.1, 2.6.1.23 | SAB1610c | -
L-Glutamine amidohydrolase | H2O + L-glutamine zwitterion <=> NH4(+) + L-glutamate | intracellular | 1.4.1.13, 1.4.7.1, 3.5.1.2, 3.5.1.38, 4.3.3.6, 6.3.5.4, 6.3.5.5 | SAB1172 or MetaCyc_GJVS_488_MONOMER or MetaCyc_GJVS_423_MONOMER or MetaCyc_GJVS_424_MONOMER or MetaCyc_GJVS_1088_MONOMER or MetaCyc_GJVS_1089_MONOMER or MetaCyc_GJVS_2417_MONOMER | -
L-Glutamate:NADP+ oxidoreductase (deaminating) | H2O + NADP(+) + L-glutamate <=> H(+) + NH4(+) + 2-oxoglutarate + NADPH | intracellular | 1.4.1.13, 1.4.1.2, 1.4.1.3, 1.4.1.4 | SAB0421 or SAB0422 or SAB0825 or MetaCyc_GJVS_423_MONOMER or MetaCyc_GJVS_424_MONOMER or MetaCyc_GJVS_2417_MONOMER | -
N2-Acetyl-L-ornithine:2-oxoglutarate aminotransferase | 2-oxoglutarate + N(2)-acetyl-L-ornithine zwitterion <=> 2-acetamido-5-oxopentanoate + L-glutamate | intracellular | 2.6.1.11 | MetaCyc_GJVS_127_MONOMER | -
N-acetyl-L-glutamate-5-semialdehyde:NADP+ 5-oxidoreductase (phosphrylating) | H(+) + N-acetyl-L-gamma-glutamyl phosphate(3-) + NADPH <=> 2-acetamido-5-oxopentanoate + NADP(+) + phosphate | intracellular | 1.2.1.38 | MetaCyc_GJVS_2071_MONOMER | -
4-Aminobutyraldehyde:NAD+ oxidoreductase | H2O + 4-ammoniobutanal + NADP(+) <=> 2 H(+) + 4-aminobutanoate + NADPH | intracellular | 1.2.1.3 | SAB0108 or SAB1857 or SAB2006c | -
4-aminobutanal:NAD+ 1-oxidoreductase | H2O + 4-ammoniobutanal + NAD(+) <=> 2 H(+) + NADH(2-) + 4-aminobutanoate | intracellular | 1.2.1.-, 1.2.1.19, 1.2.1.3 | SAB0108 or SAB1857 or SAB2006c | -
N4-Acetylaminobutanal:NAD+ oxidoreductase | 2 H(+) + NADH(2-) + 4-acetamidobutanoate <=> 4-acetamidobutanal + H2O + NAD(+) | intracellular | 1.2.1.3 | SAB0108 or SAB1857 or SAB2006c or MetaCyc_GJVS_110_MONOMER or MetaCyc_GJVS_1916_MONOMER | -
L-Arginine,NADPH:oxygen oxidoreductase (nitric-oxide-forming) | 4 H2O + 2 L-citrulline zwitterion + 2 nitric oxide + 3 NADP(+) <=> H(+) + 4 dioxygen + 3 NADPH + 2 L-argininium(1+) | intracellular | 1.14.13.165, 1.14.13.39 | SAB1851 or SAB2510c or MetaCyc_GJVS_1910_MONOMER | -
2-(Nomega-L-arginino)succinate arginine-lyase (fumarate-forming) | L-argininium(1+) + fumarate(2-) <=> (N(omega)-L-arginino)succinate(1-) | intracellular | 4.3.2.1 | SAB0828c or MetaCyc_GJVS_848_MONOMER | -
4-Guanidinobutanamide amidohydrolase | H2O + 4-guanidiniumylbutanamide(1+) <=> 4-guanidinobutanoic acid zwitterion + NH4(+) | intracellular | 3.5.1.4 | MetaCyc_GJVS_2082_MONOMER | -
L-proline:(acceptor) oxidoreductase | H(+) + AH2 + (S)-1-pyrroline-5-carboxylate <=> L-proline + an oxidized electron acceptor | intracellular | 1.5.99.8 | SAB1624 or SAB1364 or MetaCyc_GJVS_1646_MONOMER | -
proline racemase | D-proline zwitterion <=> L-proline | intracellular | 5.1.1.4 | - | -
R03314 | H(+) + H2O + (S)-1-pyrroline-5-carboxylate <=> L-glutamic 5-semialdehyde zwitterion | intracellular | - | - | -
ATP:N-acetyl-L-glutamate 5-phosphotransferase | ATP + N-acetyl-L-glutamate(2-) <=> N-acetyl-L-gamma-glutamyl phosphate(3-) + ADP | intracellular | 2.7.2.8 | SAB0122c or MetaCyc_GJVS_124_MONOMER | -

Genes: SAB2160, SAB2161, SAB2162, MetaCyc_GJVS_2234_MONOMER, MetaCyc_GJVS_2235_MONOMER, MetaCyc_GJVS_2236_MONOMER, SAB1034, SAB2507c, MetaCyc_GJVS_1056_MONOMER, MetaCyc_GJVS_2580_MONOMER, SAB0829c, MetaCyc_GJVS_849_MONOMER, SAB0828c, MetaCyc_GJVS_848_MONOMER, SAB0825, SAB0421, SAB0422, MetaCyc_GJVS_845_MONOMER, SAB1172, MetaCyc_GJVS_1194_MONOMER, SAB2428c, MetaCyc_GJVS_2501_MONOMER, SAB1033, SAB2509c, MetaCyc_GJVS_1055_MONOMER, MetaCyc_GJVS_2582_MONOMER, SAB2044c, MetaCyc_GJVS_2109_MONOMER, SAB0123c, MetaCyc_GJVS_125_MONOMER, SAB0122c, MetaCyc_GJVS_124_MONOMER, SAB0125c, SAB0824, MetaCyc_GJVS_844_MONOMER, SAB1364, SAB1624, MetaCyc_GJVS_1646_MONOMER, SAB1610c, SAB1851, MetaCyc_GJVS_1910_MONOMER, SAB0108, SAB1857, SAB2006c, MetaCyc_GJVS_110_MONOMER, MetaCyc_GJVS_1916_MONOMER, SAB2510c, MetaCyc_GJVS_2583_MONOMER, SAB0056, MetaCyc_GJVS_58_MONOMER, MetaCyc_GJVS_488_MONOMER, MetaCyc_GJVS_423_MONOMER, MetaCyc_GJVS_424_MONOMER, MetaCyc_GJVS_1088_MONOMER, MetaCyc_GJVS_1089_MONOMER, MetaCyc_GJVS_2417_MONOMER, MetaCyc_GJVS_1936_MONOMER, MetaCyc_GJVS_2082_MONOMER, MetaCyc_GJVS_2071_MONOMER, MetaCyc_GJVS_2547_MONOMER, MetaCyc_GJVS_127_MONOMER